2,3-Dihydroxybenzoate Biosynthesis (SMP0365574, PW371430)

Organism: Escherichia coli O55:H7 str. CB9615
Category: Metabolite Pathway / Metabolic
Propagated by homology from SMP0000774

Summary
2,3-Dihydroxybenzoate, also known as 2-pyrochatechuic acid or hypogallic acid, is a phenol compound found in bacteria that can be a component of siderophores. These are compounds that strongly bind iron molecules and allow them to be taken up and used by the bacteria in cases of iron scarcity. An example of a siderophore in E. coli is enterobactin, which can be produced from 2,3-dihydroxybenzoate as part of the enterobactin biosynthesis pathway. In this pathway, chorismate, which is the product of the chorismate biosynthesis pathway, is converted to isochorismate in a reaction catalyzed by isochorismate synthase. Following this, a water molecule is added to isochorismate by isochorismatase, which then removes a pyruvic acid molecule as a byproduct, and forms (2S, 3S)-2,3-dihydroxy-2,3-dihydrobenzoate. Finally, 2,3-dihydro-2,3-dihydroxybenzoate dehydrogenase catalyzes the dehydrogenation of (2S, 3S)-2,3-dihydroxy-2,3-dihydrobenzoate into 2-pyrocatechuric acid (2,3-dihydroxybenzoate), using NAD as a cofactor. 2-Pyrocatechuric acid can then be used as a part of the enterobactin biosynthesis pathway, or it can be converted to 2-carboxymuconate by blue copper oxidase cueO.

References
PMID 8202364, PMID 9278503, PMID 16738553, PMID 2521621, PMID 2521622, PMID 21166461, PMID 2139796, PMID 2536681, PMID 8655506, PMID 9795253